EMBL GEMs Acinetobacter johnsonii XBB1: Threonine and Lysine Metabolism
Organism: Acinetobacter johnsonii XBB1
12 reactions and 15 genes.
The model file names no subsystems; reactions are grouped by the subsystem or pathway that their identifiers have in BiGG, VMH, KEGG or MetaCyc, so a group may be only a fragment of its pathway.

reaction | equation | compartment | EC | gene rule | PMID
Aspartate-semialdehyde dehydrogenase | L-Aspartate 4-semialdehyde + NADP+ + Phosphate ⇌ 4-Phospho-L-aspartate + H+ + NADPH | cytosol | 1.2.1.11 | WP_004692521.1 | -
Aspartate kinase | L-Aspartate + ATP ⇌ 4-Phospho-L-aspartate + ADP | cytosol | 2.7.2.4 | WP_010327134.1 | -
L-allo-threonine dehydrogenase | L-Allo-threonine + NADP+ ⇌ L-2-Amino-3-oxobutanoate + H+ + NADPH | cytosol | 1.1.1.381 | WP_001059479.1 | -
Dihydrodipicolinate synthase | L-Aspartate 4-semialdehyde + Pyruvate → 2,3-Dihydrodipicolinate + H+ + 2 H2O | cytosol | - | WP_039890664.1 | -
Dihydrodipicolinate reductase (NADPH) | 2,3-Dihydrodipicolinate + H+ + NADPH → NADP+ + 2,3,4,5-Tetrahydrodipicolinate | cytosol | 1.3.1.26 | WP_058951480.1 | -
Tetrahydrodipicolinate succinylase | H2O + Succinyl-CoA + 2,3,4,5-Tetrahydrodipicolinate → CoA + N-Succinyl-2-L-amino-6-oxoheptanedioate | cytosol | 2.3.1.117 | WP_004693827.1 or WP_058952427.1 | -
Succinyldiaminopimelate transaminase | 2-Oxoglutarate + N-Succinyl-LL-2,6-diaminoheptanedioate ⇌ L-Glutamate + N-Succinyl-2-L-amino-6-oxoheptanedioate | cytosol | 2.6.1.17 | WP_010326576.1 or WP_058952230.1 | -
Homoserine kinase | ATP + L-Homoserine → ADP + H+ + O-Phospho-L-homoserine | cytosol | 2.7.1.39 | WP_058951604.1 | -
Threonine synthase | H2O + O-Phospho-L-homoserine → Phosphate + L-Threonine | cytosol | 4.2.3.1 | WP_010325699.1 | -
Succinyl-diaminopimelate desuccinylase | H2O + N-Succinyl-LL-2,6-diaminoheptanedioate → LL-2,6-Diaminoheptanedioate + Succinate | cytosol | 3.5.1.18 | WP_010325665.1 or WP_058952132.1 | -
Diaminopimelate epimerase | LL-2,6-Diaminoheptanedioate ⇌ Meso-2,6-Diaminoheptanedioate | cytosol | 5.1.1.7 | WP_010327228.1 | -
Diaminopimelate decarboxylase | Meso-2,6-Diaminoheptanedioate + H+ → CO2 + L-Lysine | cytosol | 4.1.1.20 | WP_010327229.1 | -

Genes: WP_004692521.1, WP_010327134.1, WP_001059479.1, WP_010327229.1, WP_010327228.1, WP_058951480.1, WP_039890664.1, WP_058951604.1, WP_010325665.1, WP_058952132.1, WP_010326576.1, WP_058952230.1, WP_004693827.1, WP_058952427.1, WP_010325699.1